Cell wall biosynthesis in an organism or community that the file does not name
Subsystem of MegaModel for ASV02112;seqs=3053;samples=100 from 1 members (ModelSEED/MicrobiomeNotebooks), a genome-scale metabolic model of an organism or community that the file does not name. It holds 22 reactions and 6 genes.
The model file names no subsystems; reactions are grouped by the subsystem or pathway that their identifiers have in BiGG, VMH, KEGG or MetaCyc, so a group may be only a fragment of its pathway.

1. Hexadecanoyl(palmitoyl)-glycerol-3-phosphate O-acyltransferase
   Glycerol 3-phosphate + fa6coa,Iso-C16:0 CoA Isohexadecanoyl-CoA ⇌ 1-hexadecanoyl-sn-glycerol 3-phosphate + CoA  (cytosol)
   Genes: BLU78_RS02610 and BLU78_RS13460

2. Peptidoglycan subunit synthesis
   Peptidoglycan polymer (n-1 subunits) + Undecaprenyl-diphospho-N-acetylmuramoyl-(N-acetylglucosamine)-L-ala-D-glu-meso-2,6-diaminopimeloyl-D-ala-D-ala + H+ → Peptidoglycan polymer (n subunits) + Undecaprenyl diphosphate + CO2  (cytosol)
   Genes: BLU78_RS11095

3. Polyglycerol-phosphate alpha-glucosyltransferase
   Prenol-45n teichoic acid + 45 UDPglucose ⇌ Prenol-45n teichoic acid-glucose substituted + 45 H+ + 45 UDP  (cytosol)
   Genes: BLU78_RS04640

4. Tetradecanoyl-CoA(myristoyl)-glycerol-3-phosphate O-acyltransferase
   Glycerol 3-phosphate + Tetradecanoyl-CoA (n-C14:0CoA) ⇌ 1-tetradecanoyl-sn-glycerol 3-phosphate + CoA  (cytosol)
   Genes: BLU78_RS02610 and BLU78_RS13460

5. Myristoyl-lipoteichoic acid synthesis n=24 linked glucose substituted
   Myristoyllipoteichoic acid (n=24), linked, unsubstituted + 24 UDPglucose ⇌ Myristoyllipoteichoic acid (n=24), linked, glucose substituted + 24 H+ + 24 UDP  (cytosol)
   Genes: BLU78_RS04640

6. Palmitoyl-lipoteichoic acid synthesis n=24 linked glucose substituted
   Palmitoyllipoteichoic acid (n=24), linked, unsubstituted + 24 UDPglucose ⇌ Palmitoyllipoteichoic acid (n=24), linked, glucose substituted + 24 H+ + 24 UDP  (cytosol)
   Genes: BLU78_RS04640

7. Stearoyl-lipoteichoic acsd synthesis n=24 linked glucose substituted
   Stearoyllipoteichoic acid (n=24), linked, unsubstituted + 24 UDPglucose ⇌ Stearoyllipoteichoic acid (n=24), linked, glucose substituted + 24 H+ + 24 UDP  (cytosol)
   Genes: BLU78_RS04640

8. Anteisopentadecanoyl-lipoteichoic acid synthesis n=24 linked glucose substituted
   Anteisopentadecanoyllipoteichoic acid (n=24), linked, unsubstituted + 24 UDPglucose ⇌ Anteisopentadecanoyllipoteichoic acid (n=24), linked, glucose substituted + 24 H+ + 24 UDP  (cytosol)
   Genes: BLU78_RS04640

9. Anteisoheptadecanoyl-lipoteichoic acid synthesis n=24 linked glucose substituted
   Anteisoheptadecanoyllipoteichoic acid (n=24), linked, unsubstituted + 24 UDPglucose ⇌ Anteisoheptadecanoyllipoteichoic acid (n=24), linked, glucose substituted + 24 H+ + 24 UDP  (cytosol)
   Genes: BLU78_RS04640

10. Isotetradecanoyl-lipoteichoic acid synthesis n=24 linked glucose substituted
   Isotetradecanoyllipoteichoic acid (n=24), linked, unsubstituted + 24 UDPglucose ⇌ Isotetradecanoyllipoteichoic acid (n=24), linked, glucose substituted + 24 H+ + 24 UDP  (cytosol)
   Genes: BLU78_RS04640

11. Isopentadecanoyl-lipoteichoic acid synthesis n=24 linked glucose substituted
   Isopentadecanoyllipoteichoic acid (n=24), linked, unsubstituted + 24 UDPglucose ⇌ Isopentadecanoyllipoteichoic acid (n=24), linked, glucose substituted + 24 H+ + 24 UDP  (cytosol)
   Genes: BLU78_RS04640

12. Isohexadecanoyl-lipoteichoic acid synthesis n=24 linked glucose substituted
   Isohexadecanoyllipoteichoic acid (n=24), linked, unsubstituted + 24 UDPglucose ⇌ Isohexadecanoyllipoteichoic acid (n=24), linked, glucose substituted + 24 H+ + 24 UDP  (cytosol)
   Genes: BLU78_RS04640

13. Isoheptadecanoyl-lipoteichoic acid synthesis n=24 linked glucose substituted
   Isoheptadecanoyllipoteichoic acid (n=24), linked, unsubstituted + 24 UDPglucose ⇌ Isoheptadecanoyllipoteichoic acid (n=24), linked, glucose substituted + 24 H+ + 24 UDP  (cytosol)
   Genes: BLU78_RS04640

14. myristoyl-lipoteichoic acid synthesis (n=24), linked, N-acetylglucosamine substituted, EC 2.7.8.-
   Myristoyllipoteichoic acid (n=24), linked, unsubstituted + 24 UDP-N-acetyl-alpha-D-glucosamine(2-) ⇌ Myristoyllipoteichoic acid (n=24), linked, N-acetyl-D-glucosamine + 24 H+ + 24 UDP  (cytosol)
   Genes: BLU78_RS01445 or BLU78_RS13755

15. palmitoyl-lipoteichoic acid synthesis (n=24), linked, N-acetylglucosamine substituted, EC 2.7.8.-
   Palmitoyllipoteichoic acid (n=24), linked, unsubstituted + 24 UDP-N-acetyl-alpha-D-glucosamine(2-) ⇌ Palmitoyllipoteichoic acid (n=24), linked, N-acetyl-D-glucosamine + 24 H+ + 24 UDP  (cytosol)
   Genes: BLU78_RS13755 or BLU78_RS01445

16. stearoyl-lipoteichoic acid synthesis (n=24), linked, N-acetylglucosamine substituted, EC 2.7.8.-
   Stearoyllipoteichoic acid (n=24), linked, unsubstituted + 24 UDP-N-acetyl-alpha-D-glucosamine(2-) ⇌ Stearoyllipoteichoic acid (n=24), linked, N-acetyl-D-glucosamine + 24 H+ + 24 UDP  (cytosol)
   Genes: BLU78_RS13755 or BLU78_RS01445

17. anteisopentadecanoyl-lipoteichoic acid synthesis (n=24), linked, N-acetylglucosamine substituted, EC 2.7.8.-
   Anteisopentadecanoyllipoteichoic acid (n=24), linked, unsubstituted + 24 UDP-N-acetyl-alpha-D-glucosamine(2-) ⇌ Anteisopentadecanoyllipoteichoic acid (n=24), linked, N-acetyl-D-glucosamine + 24 H+ + 24 UDP  (cytosol)
   Genes: BLU78_RS13755 or BLU78_RS01445

18. anteisoheptadecanoyl-lipoteichoic acid synthesis (n=24), linked, N-acetylglucosamine substituted, EC 2.7.8.-
   Anteisoheptadecanoyllipoteichoic acid (n=24), linked, unsubstituted + 24 UDP-N-acetyl-alpha-D-glucosamine(2-) ⇌ Anteisoheptadecanoyllipoteichoic acid (n=24), linked, N-acetyl-D-glucosamine + 24 H+ + 24 UDP  (cytosol)
   Genes: BLU78_RS01445 or BLU78_RS13755

19. isotetradecanoyl-lipoteichoic acid synthesis (n=24), linked, N-acetylglucosamine substituted, EC 2.7.8.-
   Isotetradecanoyllipoteichoic acid (n=24), linked, unsubstituted + 24 UDP-N-acetyl-alpha-D-glucosamine(2-) ⇌ Isotetradecanoyllipoteichoic acid (n=24), linked, N-acetyl-D-glucosamine + 24 H+ + 24 UDP  (cytosol)
   Genes: BLU78_RS13755 or BLU78_RS01445

20. isopentadecanoyl-lipoteichoic acid synthesis (n=24), linked, N-acetylglucosamine substituted, EC 2.7.8.-
   Isopentadecanoyllipoteichoic acid (n=24), linked, unsubstituted + 24 UDP-N-acetyl-alpha-D-glucosamine(2-) ⇌ Isopentadecanoyllipoteichoic acid (n=24), linked, N-acetyl-D-glucosamine + 24 H+ + 24 UDP  (cytosol)
   Genes: BLU78_RS01445 or BLU78_RS13755

21. isohexadecanoyl-lipoteichoic acid synthesis (n=24), linked, N-acetylglucosamine substituted, EC 2.7.8.-
   Isohexadecanoyllipoteichoic acid (n=24), linked, unsubstituted + 24 UDP-N-acetyl-alpha-D-glucosamine(2-) ⇌ Isohexadecanoyllipoteichoic acid (n=24), linked, N-acetyl-D-glucosamine + 24 H+ + 24 UDP  (cytosol)
   Genes: BLU78_RS01445 or BLU78_RS13755

22. isoheptadecanoyl-lipoteichoic acid synthesis (n=24), linked, N-acetylglucosamine substituted, EC 2.7.8.-
   Isoheptadecanoyllipoteichoic acid (n=24), linked, unsubstituted + 24 UDP-N-acetyl-alpha-D-glucosamine(2-) ⇌ Isoheptadecanoyllipoteichoic acid (n=24), linked, N-acetyl-D-glucosamine + 24 H+ + 24 UDP  (cytosol)
   Genes: BLU78_RS01445 or BLU78_RS13755

Genes: BLU78_RS02610, BLU78_RS13460, BLU78_RS11095, BLU78_RS04640, BLU78_RS01445, BLU78_RS13755